Path2Models BMID000000141745: Phenylalanine metabolism
Organism: Microcystis aeruginosa (strain NIES-843)
9 reactions and 12 genes.
The model assigns no subsystems; reactions are grouped by the KEGG pathway of their KEGG reaction, so a group may be only a fragment of its pathway. Arrows are two-way because the pipeline did not curate directions.

1. Phenylpyruvate:oxygen oxidoreductase (hydroxylating,decarboxylating), EC 1.13.11.27
   CO(2) + (2-hydroxyphenyl)acetate <=> keto-phenylpyruvate + dioxygen  (intracellular)
   Genes: MAE_17410 or MetaCyc_GHO8_1746_MONOMER

2. Phenethylamine:oxygen oxidoreductase (deaminating), EC 1.4.3.21, 1.4.3.22, 1.4.3.4, 1.4.3.6
   H2O + dioxygen + phenylethylamine <=> NH4(+) + hydrogen peroxide + phenylacetaldehyde  (intracellular)
   Genes: MAE_40250

3. 2-phenylacetamide amidohydrolase, EC 3.5.1.4
   H(+) + H2O + 2-phenylacetamide <=> H(+) + NH4(+) + phenylacetate  (intracellular)
   Genes: MAE_45950

4. L-phenylalanine:NAD+ oxidoreductase (deaminating), EC 1.4.1.20, 1.4.1.9
   H2O + NAD(+) + L-phenylalanine <=> H(+) + NADH(2-) + NH4(+) + keto-phenylpyruvate  (intracellular)
   Genes: MAE_28170 or MAE_35390

5. acetaldehyde:NAD+ oxidoreductase (CoA-acetylating), EC 1.2.1.10
   H(+) + NADH(2-) + acetyl-CoA(4-) <=> CoA + acetaldehyde + NAD(+)  (intracellular)
   Genes: MAE_49340 or MetaCyc_GHO8_198_MONOMER

6. Phenylethylalcohol:NAD+ oxidoreductase, EC 1.1.1.1, 1.1.1.90
   H(+) + NADH(2-) + phenylacetaldehyde <=> 2-phenylethanol + NAD(+)  (intracellular)
   Genes: MetaCyc_GHO8_4972_MONOMER

7. L-Phenylalanine:oxygen oxidoreductase (deaminating), EC 1.4.3.2
   H2O + dioxygen + L-phenylalanine <=> NH4(+) + keto-phenylpyruvate + hydrogen peroxide  (intracellular)
   Genes: MAE_28170 or MAE_35390

8. L-Phenylalanine:2-oxoglutarate aminotransferase, EC 2.6.1.1, 2.6.1.24, 2.6.1.42, 2.6.1.5, 2.6.1.57, 2.6.1.58, 2.6.1.60, 2.6.1.7, 2.6.1.9
   2-oxoglutarate + L-phenylalanine <=> keto-phenylpyruvate + L-glutamate  (intracellular)
   Genes: MAE_28170 or MAE_35390 or MetaCyc_GHO8_3067_MONOMER or MetaCyc_GHO8_3564_MONOMER or MetaCyc_GHO8_4468_MONOMER

9. L-phenylalanine:pyruvate aminotransferase, EC 2.6.1.58
   pyruvate + L-phenylalanine <=> keto-phenylpyruvate + L-alanine zwitterion  (intracellular)
   Genes: MAE_28170 or MAE_35390